Organism: Homo sapiens
Category: Metabolic

Steps
1. NADH + Dihydroxyacetone phosphate + Hydrogen Ion => NAD + Glycerol 3-phosphate; enzyme: Glycerol-3-phosphate dehydrogenase [NAD(+)], cytoplasmic (GPD1)
2. Isotetracosanoyl-CoA + Glycerol 3-phosphate => Coenzyme A + LPA(i-24:0/0:0); enzyme: Glycerol-3-phosphate acyltransferase 1, mitochondrial (GPAM)
3. LPA(i-24:0/0:0) + Isoeicosanoyl-CoA => Coenzyme A + PA(i-24:0/i-20:0); enzyme: 1-acyl-sn-glycerol-3-phosphate acyltransferase alpha (AGPAT1)
4. Water + PA(i-24:0/i-20:0) => DG(i-24:0/i-20:0/0:0) + Phosphate; enzyme: Phosphatidate phosphatase LPIN1 (LPIN1)
5. Isopentadecanoyl-CoA + DG(i-24:0/i-20:0/0:0) => TG(i-24:0/i-20:0/i-15:0) + Coenzyme A; enzyme: Diacylglycerol O-acyltransferase 1 (DGAT1)

Linked pathways
Glycolysis via Dihydroxyacetone phosphate

Proteins
Glycerol-3-phosphate acyltransferase 1, mitochondrial (GPAM, Q9HCL2); Glycerol-3-phosphate dehydrogenase [NAD(+)], cytoplasmic (GPD1, P21695); 1-acyl-sn-glycerol-3-phosphate acyltransferase alpha (AGPAT1, Q99943); Diacylglycerol O-acyltransferase 1 (DGAT1, O75907); Phosphatidate phosphatase LPIN1 (LPIN1, Q14693)

Metabolites
Coenzyme A; DG(i-24:0/i-20:0/0:0); Dihydroxyacetone phosphate; Glycerol 3-phosphate; Hydrogen Ion; Isoeicosanoyl-CoA; Isopentadecanoyl-CoA; Isotetracosanoyl-CoA; LPA(i-24:0/0:0); NAD; NADH; PA(i-24:0/i-20:0); Phosphate; TG(i-24:0/i-20:0/i-15:0); Water

Description
A triglyceride (TG, triacylglycerol, TAG, or triacylglyceride) is an ester derived from glycerol and three fatty acids. Triglycerides are the main constituents of body fat in humans and other animals, as well as vegetable fat. They are also present in the blood to enable the bidirectional transference of adipose fat and blood glucose from the liver, and are a major component of human skin oils. (Wikipedia) De novo biosynthesis of triglycerides is also known as the phosphatidic acid pathway, and it is mainly associated with the liver and adipose tissue. All membrane-localized enzymes are coloured dark green in the image. First, dihydroxyacetone phosphate (or glycerone phosphate) from glycolysis is used by the cytosolic enzyme glycerol-3-phosphate dehydrogenase [NAD(+)] to synthesize sn-glycerol 3-phosphate. Second, the mitochondrial outer membrane enzyme glycerol-3-phosphate acyltransferase esterifies an acyl-group to the sn-1 position of sn-glycerol 3-phosphate to form 1-acyl-sn-glycerol 3-phosphate (lysophosphatidic acid or LPA). The next three steps are localized to the endoplasmic reticulum membrane. The enzyme 1-acyl-sn-glycerol-3-phosphate acyltransferase converts LPA into phosphatidic acid (1,2-diacyl-sn-glycerol 3-phosphate) by esterifying an acyl-group to the sn-2 position of the glycerol backbone. Next, magnesium-dependent phosphatidate phosphatase catalyzes the conversion of phosphatidic acid into diacylglycerol. Last, the enzyme diacylglycerol O-acyltransferase synthesizes triacylglycerol from diacylglycerol and a fatty acyl-CoA.

References
PMID 18238778, PMID 21873652, PMID 16214399, PMID 8944226, PMID 24549054, PMID 7772607, PMID 14702039, PMID 17974005

Pathway: De Novo Triacylglycerol Biosynthesis TG(i-24:0/i-20:0/i-15:0) (SMP0043226, PW044130)